One subsystem of Path2Models BMID000000140551, a genome-scale metabolic model of Thermus scotoductus (strain ATCC 700910 / SA-01): 27 reactions and 40 genes.
The model assigns no subsystems; reactions are grouped by the KEGG pathway of their KEGG reaction, so a group may be only a fragment of its pathway. Arrows are two-way because the pipeline did not curate directions.

- UDP-D-glucose(2-) ⇌ UDP-alpha-D-galactose in the intracellular. UDP-glucose 4-epimerase (EC 5.1.3.2), encoded by TSC_c09580 or MetaCyc_GCD4_957_MONOMER.
- alpha-D-galactose 1-phosphate(2-) + UDP-D-glucose(2-) ⇌ alpha-D-glucose 1-phosphate(2-) + UDP-alpha-D-galactose in the intracellular. UDP-glucose:alpha-D-galactose-1-phosphate uridylyltransferase (EC 2.7.7.12), encoded by TSC_c19200.
- alpha-D-glucose 6-phosphate(2-) ⇌ alpha-D-glucose 1-phosphate(2-) in the intracellular. alpha-D-Glucose 1-phosphate 1,6-phosphomutase (EC 5.4.2.10, 5.4.2.2, 5.4.2.5, 5.4.2.6, 5.4.2.8), encoded by TSC_c01410 or MetaCyc_GCD4_557_MONOMER or MetaCyc_GCD4_141_MONOMER.
- H(+) + ATP + alpha-D-glucose 1-phosphate(2-) ⇌ diphosphate(3-) + ADP-D-glucose in the intracellular. ATP:alpha-D-glucose-1-phosphate adenylyltransferase (EC 2.7.7.27), encoded by TSC_c04510 or MetaCyc_GCD4_451_MONOMER.
- H(+) + diphosphate(3-) + UDP-N-acetyl-alpha-D-glucosamine(2-) ⇌ H(+) + UTP (3-) + N-acetyl-alpha-D-glucosamine 1-phosphate(2-) in the intracellular. UTP:N-acetyl-alpha-D-glucosamine-1-phosphate uridylyltransferase (EC 2.7.7.23), encoded by TSC_c22900 or MetaCyc_GCD4_2287_MONOMER.
- H(+) + CoA + N-acetyl-alpha-D-glucosamine 1-phosphate(2-) ⇌ acetyl-CoA(4-) + alpha-D-glucosamine 1-phosphate(1-) in the intracellular. Acetyl-CoA:D-glucosamine-1-phosphate N-acetyltransferase (EC 2.3.1.157), encoded by TSC_c22900 or MetaCyc_GCD4_2287_MONOMER.
- H(+) + CoA + N-acetyl-D-glucosamine 6-phosphate ⇌ acetyl-CoA(4-) + 2-ammonio-2-deoxy-D-glucopyranose 6-phosphate(1-) in the intracellular. acetyl-CoA:D-glucosamine-6-phosphate N-acetyltransferase (EC 2.3.1.4), encoded by TSC_c10780.
- L-glutamine zwitterion + beta-D-fructofuranose 6-phosphate(2-) ⇌ 2-ammonio-2-deoxy-D-glucopyranose 6-phosphate(1-) + L-glutamate in the intracellular. L-glutamine:D-fructose-6-phosphate isomerase (deaminating) (EC 2.6.1.16), encoded by TSC_c19830 or TSC_c24230 or TSC_c20830 or MetaCyc_GCD4_1980_MONOMER or MetaCyc_GCD4_2420_MONOMER.
- H2O + N-acetyl-D-glucosamine 6-phosphate ⇌ acetate + 2-ammonio-2-deoxy-D-glucopyranose 6-phosphate(1-) in the intracellular. N-Acetyl-D-glucosamine-6-phosphate amidohydrolase (EC 3.5.1.25), encoded by TSC_c10780 or MetaCyc_GCD4_1077_MONOMER.
- alpha-D-glucosamine 1-phosphate(1-) ⇌ 2-ammonio-2-deoxy-D-glucopyranose 6-phosphate(1-) in the intracellular. D-Glucosamine 1-phosphate 1,6-phosphomutase (EC 5.4.2.10, 5.4.2.2), encoded by TSC_c09400 or MetaCyc_GCD4_939_MONOMER.
- H2O + 2-ammonio-2-deoxy-D-glucopyranose 6-phosphate(1-) ⇌ NH4(+) + beta-D-fructofuranose 6-phosphate(2-) in the intracellular. D-glucosamine-6-phosphate aminohydrolase (ketol isomerizing) (EC 3.5.99.6), encoded by TSC_c20830 or TSC_c19830 or TSC_c24230.
- beta-D-fructofuranose 6-phosphate(2-) ⇌ alpha-D-glucose 6-phosphate(2-) in the intracellular. alpha-D-Glucose 6-phosphate ketol-isomerase (EC 5.3.1.9), encoded by TSC_c00890 or MetaCyc_GCD4_89_MONOMER.
- H(+) + alpha-D-glucose 6-phosphate(2-) + ADP ⇌ ATP + alpha-D-glucose in the intracellular. ATP:alpha-D-glucose 6-phosphotransferase (EC 2.7.1.1, 2.7.1.2), encoded by TSC_c23930.
- an oligophosphate + alpha-D-glucose ⇌ an oligophosphate + alpha-D-glucose 6-phosphate(2-) in the intracellular. Polyphosphate:D-glucose 6-phosphotransferase (EC 2.7.1.63), encoded by TSC_c23930.
- H(+) + ADP + beta-D-fructofuranose 6-phosphate(2-) ⇌ beta-D-fructofuranose + ATP in the intracellular. ATP:D-fructose 6-phosphotransferase (EC 2.7.1.1, 2.7.1.4), encoded by TSC_c00510 or TSC_p800050 or MetaCyc_GCD4_2506_MONOMER or MetaCyc_GCD4_51_MONOMER.
- beta-D-fructofuranose 6-phosphate(2-) ⇌ D-mannopyranose 6-phosphate(2-) in the intracellular. D-mannose-6-phosphate aldose-ketose-isomerase (EC 5.3.1.8), encoded by TSC_c20210 or MetaCyc_GCD4_2018_MONOMER.
- alpha-D-mannose 1-phosphate(2-) ⇌ D-mannopyranose 6-phosphate(2-) in the intracellular. D-mannose 6-phosphate 1,6-phosphomutase (EC 5.4.2.8), encoded by MetaCyc_GCD4_557_MONOMER.
- H(+) + diphosphate(3-) + UDP-alpha-D-galactose ⇌ H(+) + UTP (3-) + alpha-D-galactose 1-phosphate(2-) in the intracellular. UTP:alpha-D-galactose-1-phosphate uridylyltransferase (EC 2.7.7.10), encoded by TSC_c19200 or MetaCyc_GCD4_1917_MONOMER.
- H(+) + alpha-D-galactose 1-phosphate(2-) + ADP ⇌ ATP + D-galactopyranose in the intracellular. ATP:D-galactose 1-phosphotransferase (EC 2.7.1.6), encoded by TSC_c12950.
- H(+) + GTP + alpha-D-mannose 1-phosphate(2-) ⇌ diphosphate(3-) + GDP-alpha-D-mannose in the intracellular. GTP:alpha-D-mannose-1-phosphate guanylyltransferase (EC 2.7.7.13), no gene assigned.
- H2O + UDP-N-acetyl-alpha-D-glucosamine(2-) ⇌ H(+) + UDP + N-acetyl-alpha-D-mannosamine in the intracellular. UDP-N-acetyl-D-glucosamine 2-epimerase (EC 3.2.1.-, 3.2.1.183, 5.1.3.14), encoded by TSC_c05280.
- UDP-N-acetyl-alpha-D-glucosamine(2-) ⇌ UDP-N-acetyl-alpha-D-mannosamine in the intracellular. UDP-N-acetyl-D-glucosamine 2-epimerase (EC 5.1.3.14), encoded by TSC_c05280 or MetaCyc_GCD4_528_MONOMER.
- UDP-N-acetyl-alpha-D-glucosamine(2-) + phosphoenolpyruvate ⇌ UDP-N-acetyl-3-O-(1-carboxylatovinyl)-alpha-D-glucosamine + phosphate in the intracellular. Phosphoenolpyruvate:UDP-N-acetyl-D-glucosamine 1-carboxyvinyl-transferase (EC 2.5.1.7), encoded by TSC_c06570 or MetaCyc_GCD4_656_MONOMER.
- H(+) + NADH(2-) + UDP-N-acetyl-3-O-(1-carboxylatovinyl)-alpha-D-glucosamine ⇌ UDP-N-acetyl-alpha-D-muramate + NAD(+) in the intracellular. UDP-N-acetylmuramate:NADP+ oxidoreductase (EC 1.1.1.158), encoded by TSC_c14530.
- H(+) + UDP-N-acetyl-3-O-(1-carboxylatovinyl)-alpha-D-glucosamine + NADPH ⇌ NADP(+) + UDP-N-acetyl-alpha-D-muramate in the intracellular. UDP-N-acetylmuramate:NADP+ oxidoreductase (EC 1.1.1.158), encoded by TSC_c14530 or MetaCyc_GCD4_1450_MONOMER.
- (R)-lactate + N-acetyl-D-glucosamine 6-phosphate ⇌ N-acetyl-beta-muramate 6-phosphate + H2O in the intracellular. N-acetylmuramate 6-phosphate hydro-lyase (N-acetyl-D-glucosamine 6-phosphate forming) (EC 4.2.1.126), encoded by TSC_c10820 or MetaCyc_GCD4_1081_MONOMER.
- N,N'-diacetylchitobiose + H2O ⇌ 2 N-acetyl-D-glucosamine in the intracellular. chitobiose N-acetylglucosaminohydrolase (EC 3.2.1.52), encoded by TSC_c10830 or MetaCyc_GCD4_1082_MONOMER.

Genes: TSC_c00890, MetaCyc_GCD4_89_MONOMER, TSC_c01410, MetaCyc_GCD4_557_MONOMER, MetaCyc_GCD4_141_MONOMER, TSC_c23930, TSC_c00510, TSC_p800050, MetaCyc_GCD4_2506_MONOMER, MetaCyc_GCD4_51_MONOMER, TSC_c20210, MetaCyc_GCD4_2018_MONOMER, TSC_c09580, MetaCyc_GCD4_957_MONOMER, TSC_c19200, TSC_c12950, TSC_c19830, TSC_c24230, TSC_c20830, MetaCyc_GCD4_1980_MONOMER, MetaCyc_GCD4_2420_MONOMER, TSC_c04510, MetaCyc_GCD4_451_MONOMER, TSC_c22900, MetaCyc_GCD4_2287_MONOMER, TSC_c05280, TSC_c10780, MetaCyc_GCD4_1077_MONOMER, TSC_c09400, MetaCyc_GCD4_939_MONOMER, MetaCyc_GCD4_528_MONOMER, TSC_c06570, MetaCyc_GCD4_656_MONOMER, TSC_c14530, MetaCyc_GCD4_1450_MONOMER, TSC_c10820, MetaCyc_GCD4_1081_MONOMER, TSC_c10830, MetaCyc_GCD4_1082_MONOMER, MetaCyc_GCD4_1917_MONOMER

Subsystem: Amino sugar and nucleotide sugar metabolism